EMBL GEMs Clostridium innocuum 2959: Murein Biosynthesis
Organism: Clostridium innocuum 2959
8 reactions and 5 genes.
The model file names no subsystems; reactions are grouped by the subsystem or pathway that their identifiers have in BiGG, VMH, KEGG or MetaCyc, so a group may be only a fragment of its pathway.

1. Murein D,D-carboxypeptidase (murein5p3p) (periplasm) (MDDCP5pp), EC 3.4.16.4
   H2O + Two linked disacharide pentapeptide and tripeptide murein units (uncrosslinked, middle of chain) -> D-Alanine + Two linked disacharide tetrapeptide and tripeptide murein units (uncrosslinked, middle of chain)  (periplasm)
   Genes: WP_002609175.1

2. Murein polymerizing transglycosylase (MPTG)
   2 Undecaprenyl-diphospho-N-acetylmuramoyl-(N-acetylglucosamine)-L-ala-D-glu-meso-2,6-diaminopimeloyl-D-ala-D-ala [cytosol] -> 2 H+ [cytosol] + 2 Undecaprenyl diphosphate [cytosol] + Two linked disacharide pentapeptide murein units (uncrosslinked, middle of chain) [periplasm]
   Genes: WP_002606964.1 or WP_002610016.1 or WP_002611394.1

3. Murein crosslinking transpeptidase 1A:(A2pm->D-ala) (periplasm) (MCTP1App)
   Two linked disacharide pentapeptide murein units (uncrosslinked, middle of chain) -> D-Alanine + Two disacharide linked murein units, pentapeptide crosslinked tetrapeptide (A2pm->D-ala) (middle of chain)  (periplasm)
   Genes: WP_002605800.1 or WP_002611394.1

4. Murein D,D-carboxypeptidase (murein5px4p) (periplasm) (MDDCP1pp), EC 3.4.16.4
   H2O + Two disacharide linked murein units, pentapeptide crosslinked tetrapeptide (A2pm->D-ala) (middle of chain) -> D-Alanine + Two disacharide linked murein units, tetrapeptide corsslinked tetrapeptide (A2pm->D-ala) (middle of chain)  (periplasm)
   Genes: WP_002609175.1

5. Murein crosslinking transpeptidase 1B:(A2pm->A2pm) (periplasm) (MCTP1Bpp)
   Two linked disacharide pentapeptide murein units (uncrosslinked, middle of chain) -> D-Alanyl-D-alanine + Two disacharide linked murein units, pentapeptide corsslinked tripeptide (A2pm->A2pm) (middle of chain)  (periplasm)
   Genes: WP_002605800.1 or WP_002611394.1

6. Murein D,D-carboxypeptidase (murein5p5p) (periplasm) (MDDCP3pp), EC 3.4.16.4
   H2O + Two linked disacharide pentapeptide murein units (uncrosslinked, middle of chain) -> D-Alanine + Two linked disacharide pentapeptide and tetrapeptide murein units (uncrosslinked, middle of chain)  (periplasm)
   Genes: WP_002609175.1

7. Murein D,D-carboxypeptidase (murein5p4p) (periplasm) (MDDCP4pp), EC 3.4.16.4
   H2O + Two linked disacharide pentapeptide and tetrapeptide murein units (uncrosslinked, middle of chain) -> D-Alanine + Two linked disacharide tetrapeptide murein units (uncrosslinked, middle of chain)  (periplasm)
   Genes: WP_002609175.1

8. Murein L,D-carboxypeptidase (murein4p4p) (periplasm) (MLDCP1Bpp), EC 3.4.17.13
   H2O + Two linked disacharide tetrapeptide murein units (uncrosslinked, middle of chain) -> D-Alanine + Two linked disacharide tetrapeptide and tripeptide murein units (uncrosslinked, middle of chain)  (periplasm)

Genes: WP_002605800.1, WP_002611394.1, WP_002609175.1, WP_002606964.1, WP_002610016.1